Burkholderia.gladioli_3_model (LanCong07/maize): Reactions with no subsystem
Organism: Burkholderia gladioli
106 reactions and 1 gene.

1. Acyl-CoA dehydrogenase (decanoyl-CoA) (ACOAD4), EC 1.3.99.3
   Decanoyl-CoA (n-C10:0CoA) + NAD+ → Trans-Dec-2-enoyl-CoA + H+ + NADH  (cytosol)
   MetaNetX MNXR95311

2. Acyl-CoA dehydrogenase (dodecanoyl-CoA) (ACOAD5)
   Dodecanoyl-CoA (n-C12:0CoA) + NAD+ → Trans-Dodec-2-enoyl-CoA + H+ + NADH  (cytosol)
   Rhea 45408, 45409; MetaNetX MNXR95313

3. Glutamine synthetase (GLNS_1)
   ATP + L-Glutamate + Ammonia → ADP + L-Glutamine + Phosphate  (cytosol)

4. Biomass reaction (Growth)
   0.000223 10-Formyltetrahydrofolate + 0.513689 L-Alanine + 0.000223 S-Adenosyl-L-methionine + 0.295792 L-Arginine + 0.241055 L-Asparagine + 0.241055 L-Aspartate + 54.1248 ATP + 0.005205 Calcium + 0.005205 Chloride + 0.000576 CoA + 0.0001 Co2+ + 0.133508 CTP + 0.000709 Copper + 0.09158 L-Cysteine + 0.026166 DATP + 0.027017 DCTP + 0.027017 DGTP + 0.026166 DTTP + 0.000223 FAD + 0.006715 Fe2+ + 0.007808 Iron (Fe3+) + 0.26316 L-Glutamine + 0.26316 L-Glutamate + 0.612638 Glycine + 0.215096 GTP + 48.6015 H2O + 0.094738 L-Histidine + 0.290529 L-Isoleucine + 0.195193 Potassium + 0.450531 L-Leucine + 0.343161 L-Lysine + 0.153686 L-Methionine + 0.008675 Magnesium + 0.000223 5,10-Methylenetetrahydrofolate + 0.000691 Manganese + 0.0001 Menaquinol 8 + 0.001831 NAD+ + 0.000447 NADP+ + 0.185265 L-Phenylalanine + 0.221055 L-Proline + 0.000223 Pyridoxal 5'-phosphate + 0.000223 Riboflavin C17H20N4O6 + 0.215792 L-Serine + 0.004338 Sulfate + 0.000223 5,6,7,8-Tetrahydrofolate + 0.000223 Thiamine diphosphate + 0.253687 L-Threonine + 0.056843 L-Tryptophan + 0.137896 L-Tyrosine + 0.1 Undecaprenyl-diphospho-N-acetylmuramoyl-(N-acetylglucosamine)-L-ala-D-glu-meso-2,6-diaminopimeloyl-D-ala-D-ala + 0.144104 UTP + 0.423162 L-Valine + 0.000341 Zinc → 53.95 ADP + 53.95 H+ + 53.9457 Phosphate + 0.773903 Diphosphate  (cytosol)

5. Hydroxymethylbilane synthase (HMBS_1)
   H2O + 4 Porphobilinogen → 4 H+ + Hydroxymethylbilane + 4 Ammonia  (cytosol)

6. L-threonine deaminase (THRD_L_1)
   L-Threonine → 2-Oxobutanoate + H+ + Ammonia  (cytosol)

7. Urease (UREA_1)
   H2O + Urea → CO2 + 2 Ammonia  (cytosol)
   Genes: bin4_fa_29

8. N  2 methyl 3 5 dinitrophenyl  4 methyl 3 5 dinitroaniline exchange (EX_2m35mdntha_e)
   N 2 methyl 3 5 dinitrophenyl 4 methyl 3 5 dinitroaniline ⇌  (extracellular space)

9. N N bis 3 5 dinitrotolyl  amine exchange (EX_35dnta_e)
   N N bis 3 5 dinitrotolyl amine ⇌  (extracellular space)

10. Exchange of 5-oxoprolinate (EX_5oxpro_e)
   5-Oxoproline ⇌  (extracellular space)

11. L-alanine-D-glutamate-meso-2,6-diaminoheptanedioate-D-alanine exchange (EX_LalaDgluMdapDala_e)
   L-alanine-D-glutamate-meso-2,6-diaminoheptanedioate-D-alanine ⇌  (extracellular space)

12. R  3 hydroxyhexanoic acid exchange (EX_R_3hhxa_e)
   3 hydroxyhexanoic acid ⇌  (extracellular space)

13. R  3 Hydroxytetradecanoic acid exchange (EX_R_3httdca_e)
   3 Hydroxytetradecanoic acid ⇌  (extracellular space)

14. Acetate exchange (EX_ac_e)
   Acetate ⇌  (extracellular space)

15. Acetoacetate exchange (EX_acac_e)
   Acetoacetate ⇌  (extracellular space)

16. N-Acetyl-D-mannosamine exchange (EX_acmana_e)
   N-Acetyl-D-mannosamine ⇌  (extracellular space)

17. Adenine exchange (EX_ade_e)
   Adenine ⇌  (extracellular space)

18. L-Alanine exchange (EX_ala__L_e)
   L-Alanine ⇌  (extracellular space)

19. D-Alanyl-D-alanine exchange (EX_alaala_e)
   D-Alanyl-D-alanine ⇌  (extracellular space)

20. AMP exchange (EX_amp_e)
   AMP ⇌  (extracellular space)

21. L-Arginine exchange (EX_arg__L_e)
   L-Arginine ⇌  (extracellular space)

22. L-Asparagine exchange (EX_asn__L_e)
   L-Asparagine ⇌  (extracellular space)

23. L-Aspartate exchange (EX_asp__L_e)
   L-Aspartate ⇌  (extracellular space)

24. Butyrate (n-C4:0) exchange (EX_but_e)
   Butyrate (n-C4:0) ⇌  (extracellular space)

25. Benzoate exchange (EX_bz_e)
   Benzoate ⇌  (extracellular space)

26. Calcium exchange (EX_ca2_e), EC 3.6.3.8
   Calcium ⇌  (extracellular space)

27. Chloride exchange (EX_cl_e)
   Chloride ⇌  (extracellular space)

28. CMP exchange (EX_cmp_e)
   CMP ⇌  (extracellular space)

29. CO2 exchange (EX_co2_e)
   CO2 ⇌  (extracellular space)

30. EX coa LPAREN e RPAREN (EX_coa_e)
   CoA ⇌  (extracellular space)

31. Co2+ exchange (EX_cobalt2_e)
   Co2+ ⇌  (extracellular space)

32. Creatine exchange (EX_creat_e)
   Creatine cytosol ⇌  (extracellular space)

33. Cu2+ exchange (EX_cu2_e)
   Copper ⇌  (extracellular space)

34. L-Cysteine exchange (EX_cys__L_e)
   L-Cysteine ⇌  (extracellular space)

35. Decanoate (n-C10:0) exchange (EX_dca_e)
   Decanoate (n-C10:0) ⇌  (extracellular space)

36. Dodecanoate (n-C12:0) exchange (EX_ddca_e)
   Dodecanoate (n-C12:0) ⇌  (extracellular space)

37. DTMP exchange (EX_dtmp_e)
   DTMP ⇌  (extracellular space)

38. Ethanolamine exchange (EX_etha_e)
   Ethanolamine ⇌  (extracellular space)

39. Formaldehyde exchange (EX_fald_e)
   Formaldehyde ⇌  (extracellular space)

40. Fe3+ exchange (EX_fe3_e)
   Iron (Fe3+) ⇌  (extracellular space)

41. Ferrypyoverdine  P putida KT2440 specific  exchange (EX_fe3pyovd_kt_e)
   Ferrypyoverdine P putida KT2440 specific ⇌  (extracellular space)

42. EX fer LPAREN e RPAREN (EX_fer_e)
   Ferulate ⇌  (extracellular space)

43. EX fol LPAREN e RPAREN (EX_fol_e)
   Folate ⇌  (extracellular space)

44. Formate exchange (EX_for_e)
   Formate ⇌  (extracellular space)

45. EX_fuc_e
   L-fuculose ⇌  (extracellular space)

46. Glycerophosphoglycerol exchange (EX_g3pg_e)
   Glycerophosphoglycerol ⇌  (extracellular space)

47. D-Galactarate exchange (EX_galct__D_e)
   D-Galactarate ⇌  (extracellular space)

48. D Galactarate exchange (EX_galctr__D_e)
   D Galactarate ⇌  (extracellular space)

49. Glycolaldehyde exchange (EX_gcald_e)
   Glycolaldehyde ⇌  (extracellular space)

50. Glycine betaine exchange (EX_glyb_e)
   Glycine betaine ⇌  (extracellular space)

51. EX_glyglygln_e
   Glycine-glycine-glutamine tripeptide ⇌  (extracellular space)

52. GMP exchange (EX_gmp_e)
   GMP ⇌  (extracellular space)

53. H2O exchange (EX_h2o_e)
   H2O ⇌  (extracellular space)

54. H+ exchange (EX_h_e)
   H+ ⇌  (extracellular space)

55. EX hco3 LPAREN e RPAREN (EX_hco3_e)
   Bicarbonate ⇌  (extracellular space)

56. Hexadecanoate (n-C16:0) exchange (EX_hdca_e)
   Hexadecanoate (n-C16:0) ⇌  (extracellular space)

57. Hexadecenoate (n-C16:1) exchange (EX_hdcea_e)
   Hexadecenoate (n-C16:1) ⇌  (extracellular space)

58. L histidinylhistidine exchange (EX_hishis_e)
   L histidinylhistidine ⇌  (extracellular space)

59. Hexanoate (n-C6:0) exchange (EX_hxa_e)
   Hexanoate (n-C6:0) ⇌  (extracellular space)

60. Hypoxanthine exchange (EX_hxan_e)
   Hypoxanthine ⇌  (extracellular space)

61. L-Isoleucine exchange (EX_ile__L_e)
   L-Isoleucine ⇌  (extracellular space)

62. EX ind3ac LPAREN e RPAREN (EX_ind3ac_e)
   Indole 3 acetate ⇌  (extracellular space)

63. Indole exchange (EX_indole_e)
   Indole ⇌  (extracellular space)

64. K+ exchange (EX_k_e)
   Potassium ⇌  (extracellular space)

65. L-Lactate exchange (EX_lac__L_e)
   L-Lactate ⇌  (extracellular space)

66. L-Leucine exchange (EX_leu__L_e)
   L-Leucine ⇌  (extracellular space)

67. EX_lysglugly_e
   Lysine-glutamine-glycine tripeptide ⇌  (extracellular space)

68. EX m xyl LPAREN e RPAREN (EX_m_xyl_e)
   M-Xylene ⇌  (extracellular space)

69. L-Malate exchange (EX_mal__L_e)
   L-Malate ⇌  (extracellular space)

70. L-Methionine exchange (EX_met__L_e)
   L-Methionine ⇌  (extracellular space)

71. Mg exchange (EX_mg2_e)
   Magnesium ⇌  (extracellular space)

72. Mn2+ exchange (EX_mn2_e)
   Manganese ⇌  (extracellular space)

73. Ammonia exchange (EX_nh4_e)
   Ammonium ⇌  (extracellular space)

74. NMN exchange (EX_nmn_e)
   NMN ⇌  (extracellular space)

75. Nitrite exchange (EX_no2_e)
   Nitrite ⇌  (extracellular space)

76. Nitrate exchange (EX_no3_e)
   Nitrate ⇌  (extracellular space)

77. O2 exchange (EX_o2_e)
   O2 ⇌  (extracellular space)

78. Octadecanoate (n-C18:0) exchange (EX_ocdca_e)
   Octadecanoate (n-C18:0) ⇌  (extracellular space)

79. Octadecenoate (n-C18:1) exchange (EX_ocdcea_e)
   Octadecenoate (n-C18:1) ⇌  (extracellular space)

80. Octanoate (n-C8:0) exchange (EX_octa_e)
   Octanoate (n-C8:0) ⇌  (extracellular space)

81. Octscoa exchange (EX_octscoa_e)
   Octacosanoyl-CoA ⇌  (extracellular space)

82. EX p xyl LPAREN e RPAREN (EX_p_xyl_e)
   P-methyltoluene ⇌  (extracellular space)

83. L-Phenylalanine exchange (EX_phe__L_e)
   L-Phenylalanine ⇌  (extracellular space)

84. Propanal exchange (EX_ppal_e)
   Propanal ⇌  (extracellular space)

85. Propanoyl phosphate exchange (EX_ppap_e)
   Propanoyl phosphate ⇌  (extracellular space)

86. Diphosphate exchange (EX_ppi_e)
   Diphosphate ⇌  (extracellular space)

87. L-Proline exchange (EX_pro__L_e)
   L-Proline ⇌  (extracellular space)

88. Pyoverdine  P putida specific  exchange (EX_pyovd_kt_e)
   Pyoverdine P putida specific ⇌  (extracellular space)

89. Riboflavin exchange (EX_ribflv_e)
   Riboflavin C17H20N4O6 ⇌  (extracellular space)

90. L-Serine exchange (EX_ser__L_e)
   L-Serine ⇌  (extracellular space)

91. Shikimate exchange (EX_skm_e)
   Shikimate ⇌  (extracellular space)

92. Succinate exchange (EX_succ_e)
   Succinate ⇌  (extracellular space)

93. EX_tagur_e
   D-Tagaturonate ⇌  (extracellular space)

94. Thiamin exchange (EX_thm_e)
   Thiamin ⇌  (extracellular space)

95. L-Threonine exchange (EX_thr__L_e)
   L-Threonine ⇌  (extracellular space)

96. 2 4 6 Trinitrotoluene exchange (EX_tnt_e)
   2 4 6 Trinitrotoluene ⇌  (extracellular space)

97. EX tol LPAREN e RPAREN (EX_tol_e)
   Toluene ⇌  (extracellular space)

98. L-Tryptophan exchange (EX_trp__L_e)
   L-Tryptophan ⇌  (extracellular space)

99. Tetradecanoate (n-C14:0) exchange (EX_ttdca_e)
   Tetradecanoate (n-C14:0) ⇌  (extracellular space)

100. Tetradecenoate (n-C14:1) exchange (EX_ttdcea_e)
   Tetradecenoate (n-C14:1) ⇌  (extracellular space)

101. L-Tyrosine exchange (EX_tyr__L_e)
   L-Tyrosine ⇌  (extracellular space)

102. EX_uaccg_e
   UDP-N-acetyl-3-O-(1-carboxyvinyl)-D-glucosamine ⇌  (extracellular space)

103. Undecaprenyl phosphate exchange (EX_udcpp_e)
   Undecaprenyl phosphate ⇌  (extracellular space)

104. UMP exchange (EX_ump_e)
   UMP ⇌  (extracellular space)

105. L-Valine exchange (EX_val__L_e)
   L-Valine ⇌  (extracellular space)

106. Zinc exchange (EX_zn2_e)
   Zinc ⇌  (extracellular space)